One subsystem of Paracoccus_newNamespaces_cFBA (Riemer1818/cattlelyst_models_2021), a genome-scale metabolic model of Paracoccus denitrificans: 5 reactions and 10 genes.
The model file names no subsystems; reactions are grouped by the subsystem or pathway that their identifiers have in BiGG, VMH, KEGG or MetaCyc, so a group may be only a fragment of its pathway.

reaction | equation | compartment | EC | gene rule | PMID
Palmitoyl-CoA:retinol O-acyltransferase | Palmitoyl-CoA + 11-cis-Retinol <=> CoA + 11-cis-Retinyl palmitate | cytosol | 2.3.1.76 | fig|266.10.peg.1156 or fig|266.10.peg.901 or fig|266.10.peg.189 or fig|266.10.peg.3408 | -
Palmitoyl-CoA:retinol O-acyltransferase | Palmitoyl-CoA + Retinol <=> CoA + Retinol palmitate | cytosol | 2.3.1.76 | fig|266.10.peg.3408 or fig|266.10.peg.1156 or fig|266.10.peg.901 or fig|266.10.peg.189 | -
Retinyl-palmitate palmitohydrolase | H2O + Retinol palmitate <=> H+ + Palmitate + Retinol | cytosol | 3.1.1.-, 3.1.1.1, 3.1.1.21 | fig|266.10.peg.2512 | -
Acyl-CoA:retinol O-acyltransferase | Retinol + Acyl-CoA <=> H+ + CoA + Retinyl ester | cytosol | 2.3.1.76 | fig|266.10.peg.3408 or fig|266.10.peg.189 or fig|266.10.peg.901 or fig|266.10.peg.1156 | -
Retinol:NAD+ oxidoreductase | NAD + Retinol <=> H+ + NADH + Retinal | cytosol | 1.1.1.1, 1.1.1.105 | fig|266.10.peg.2967 or fig|266.10.peg.3019 or fig|266.10.peg.158 or fig|266.10.peg.3258 or fig|266.10.peg.5147 | -

Subsystem: Retinol metabolism